One subsystem of P1_B7 (Mvgnu/glyclact), a genome-scale metabolic model of an organism or community that the file does not name: 141 reactions and 113 genes.
The model file names no subsystems; reactions are grouped by the subsystem or pathway that their identifiers have in BiGG, VMH, KEGG or MetaCyc, so a group may be only a fragment of its pathway.

1. 2',3'-cyclic-nucleotide phosphodiesterase (UMP) (periplasm), EC 3.1.4.16
   2',3'-Cyclic UMP + H2O → 3 UMP + H+  (periplasm)
   Genes: OAECIDCC_03973

2. 3'-nucleotidase (UMP) (periplasm), EC 3.1.3.6
   3 UMP + H2O → Phosphate + Uridine  (periplasm)
   Genes: OAECIDCC_02132 or OAECIDCC_03973

3. 2',3'-cyclic-nucleotide phosphodiesterase (CMP) (periplasm), EC 3.1.4.16
   2',3'-Cyclic CMP + H2O → 3 CMP + H+  (periplasm)
   Genes: OAECIDCC_03973

4. 3'-nucleotidase (CMP) (periplasm), EC 3.1.3.6
   3 CMP + H2O → Cytidine + Phosphate  (periplasm)
   Genes: OAECIDCC_02132 or OAECIDCC_02786 or OAECIDCC_03973

5. 2',3'-cyclic-nucleotide phosphodiesterase (AMP) (periplasm), EC 3.1.4.16
   2',3'-Cyclic AMP + H2O → 3 AMP + H+  (periplasm)
   Genes: OAECIDCC_03973

6. 3'-nucleotidase (AMP) (periplasm), EC 3.1.3.6
   3 AMP + H2O → Adenosine + Phosphate  (periplasm)
   Genes: OAECIDCC_02132 or OAECIDCC_02786 or OAECIDCC_03973

7. 2',3'-cyclic-nucleotide phosphodiesterase (GMP) (periplasm), EC 3.1.4.16
   2',3'-Cyclic GMP + H2O → Guanosine 3 phosphate + H+  (periplasm)
   Genes: OAECIDCC_03973

8. 3'-nucleotidase (GMP) (periplasm), EC 3.1.3.6
   Guanosine 3 phosphate + H2O → Guanosine + Phosphate  (periplasm)
   Genes: OAECIDCC_02132 or OAECIDCC_03973

9. Adenylate kinase, EC 2.7.4.3
   AMP + ATP ⇌ 2 ADP  (cytosol)
   Genes: OAECIDCC_03477

10. Adentylate kinase (GTP), EC 2.7.4.10, 2.7.4.4
   AMP + GTP ⇌ ADP + GDP  (cytosol)
   Genes: OAECIDCC_03477

11. Adenylate cyclase, EC 4.6.1.1
   ATP → CAMP + Diphosphate  (cytosol)
   Genes: OAECIDCC_00741 or OAECIDCC_02646 or OAECIDCC_04122

12. 3',5'-cyclic-nucleotide phosphodiesterase, EC 3.1.4.17, 3.1.4.53
   CAMP + H2O → AMP + H+  (cytosol)
   Genes: OAECIDCC_02664 or OAECIDCC_03193 or OAECIDCC_03384

13. ADPribose diphosphatase, EC 3.6.1.13
   ADPribose + H2O → AMP + 2 H+ + Alpha-D-Ribose 5-phosphate  (cytosol)
   Genes: OAECIDCC_00471 or OAECIDCC_02662

14. AMP nucleosidase, EC 3.2.2.4
   AMP + H2O → Adenine + Alpha-D-Ribose 5-phosphate  (cytosol)
   Genes: OAECIDCC_01386

15. Adenine deaminase, EC 3.5.4.2
   Adenine + H2O + H+ → Hypoxanthine + Ammonium  (cytosol)
   Genes: OAECIDCC_04588

16. Hypoxanthine phosphoribosyltransferase (Hypoxanthine), EC 2.4.2.8
   Hypoxanthine + 5-Phospho-alpha-D-ribose 1-diphosphate → IMP + Diphosphate  (cytosol)
   Genes: OAECIDCC_01469 or OAECIDCC_03718

17. 5'-nucleotidase (IMP), EC 3.1.3.5, 3.1.3.99
   H2O + IMP → Inosine + Phosphate  (cytosol)
   Genes: OAECIDCC_00473 or OAECIDCC_02786

18. Inosine hydrolase, EC 3.2.2.1, 3.2.2.2, 3.2.2.8
   H2O + Inosine → Hypoxanthine + D-Ribose  (cytosol)
   Genes: OAECIDCC_01583

19. Purine-nucleoside phosphorylase (Inosine), EC 2.4.2.1, 2.4.2.15
   Inosine + Phosphate ⇌ Hypoxanthine + Alpha-D-Ribose 1-phosphate  (cytosol)
   Genes: OAECIDCC_01622

20. Purine-nucleoside phosphorylase (Deoxyinosine), EC 2.4.2.1, 2.4.2.4
   Deoxyinosine + Phosphate ⇌ 2-Deoxy-D-ribose 1-phosphate + Hypoxanthine  (cytosol)
   Genes: OAECIDCC_01622

21. Deoxyuridine phosphorylase, EC 2.4.2.1, 2.4.2.2, 2.4.2.3, 2.4.2.4
   Deoxyuridine + Phosphate ⇌ 2-Deoxy-D-ribose 1-phosphate + Uracil  (cytosol)
   Genes: OAECIDCC_01622 or OAECIDCC_01624

22. Purine-nucleoside phosphorylase (Deoxyadenosine), EC 2.4.2.1
   Deoxyadenosine + Phosphate ⇌ 2-Deoxy-D-ribose 1-phosphate + Adenine  (cytosol)
   Genes: OAECIDCC_01622

23. Purine-nucleoside phosphorylase (Deoxyguanosine), EC 2.4.2.1, 2.4.2.4
   Deoxyguanosine + Phosphate ⇌ 2-Deoxy-D-ribose 1-phosphate + Guanine  (cytosol)
   Genes: OAECIDCC_01622

24. Thymidine phosphorylase, EC 2.4.2.2, 2.4.2.4
   Phosphate + Thymidine ⇌ 2-Deoxy-D-ribose 1-phosphate + Thymine  (cytosol)
   Genes: OAECIDCC_01624

25. Guanine phosphoribosyltransferase, EC 2.4.2.22, 2.4.2.7, 2.4.2.8
   Guanine + 5-Phospho-alpha-D-ribose 1-diphosphate → GMP + Diphosphate  (cytosol)
   Genes: OAECIDCC_01469 or OAECIDCC_03718

26. Guanylate kinase (GMP:ATP), EC 2.7.4.8
   ATP + GMP ⇌ ADP + GDP  (cytosol)
   Genes: OAECIDCC_00700

27. 5'-nucleotidase (GMP), EC 3.1.3.5
   GMP + H2O → Guanosine + Phosphate  (cytosol)
   Genes: OAECIDCC_00473 or OAECIDCC_02786 or OAECIDCC_03883

28. Guanosine kinase, EC 2.7.1.73
   ATP + Guanosine → ADP + GMP + H+  (cytosol)
   Genes: OAECIDCC_03480

29. Purine-nucleoside phosphorylase (Guanosine), EC 2.4.2.1, 2.4.2.15
   Guanosine + Phosphate ⇌ Guanine + Alpha-D-Ribose 1-phosphate  (cytosol)
   Genes: OAECIDCC_01622

30. Purine-nucleoside phosphorylase (Adenosine), EC 2.4.2.1
   Adenosine + Phosphate ⇌ Adenine + Alpha-D-Ribose 1-phosphate  (cytosol)
   Genes: OAECIDCC_01622

31. Adenine phosphoribosyltransferase, EC 2.4.2.7, 2.4.2.8
   Adenine + 5-Phospho-alpha-D-ribose 1-diphosphate → AMP + Diphosphate  (cytosol)
   Genes: OAECIDCC_03471

32. Pyrimidine-nucleoside phosphorylase (uracil), EC 2.4.2.2, 2.4.2.3
   Phosphate + Uridine ⇌ Alpha-D-Ribose 1-phosphate + Uracil  (cytosol)
   Genes: OAECIDCC_04101

33. Dihydrouracil dehydrogenase (NAD), EC 1.3.1.1
   5,6-dihydrouracil + Nicotinamide adenine dinucleotide ⇌ H+ + Nicotinamide adenine dinucleotide - reduced + Uracil  (cytosol)
   Genes: OAECIDCC_01019 or OAECIDCC_01020 or (OAECIDCC_01019 and OAECIDCC_01020)

34. Uracil phosphoribosyltransferase, EC 2.4.2.9
   5-Phospho-alpha-D-ribose 1-diphosphate + Uracil → Diphosphate + UMP  (cytosol)
   Genes: OAECIDCC_02329

35. 5'-nucleotidase (UMP), EC 3.1.3.5
   H2O + UMP → Phosphate + Uridine  (cytosol)
   Genes: OAECIDCC_01633 or OAECIDCC_02786 or OAECIDCC_03883

36. Uridine kinase  ATPUridine, EC 2.7.1.213, 2.7.1.48
   ATP + Uridine → ADP + H+ + UMP  (cytosol)
   Genes: OAECIDCC_01105

37. UMP kinase, EC 2.7.4.14, 2.7.4.22, 2.7.4.4
   ATP + UMP ⇌ ADP + UDP  (cytosol)
   Genes: OAECIDCC_01431 or OAECIDCC_04711

38. Uridine kinase (GTP:Uridine), EC 2.7.1.48
   GTP + Uridine → GDP + H+ + UMP  (cytosol)
   Genes: OAECIDCC_01105

39. Insosine kinase, EC 2.7.1.73
   ATP + Inosine → ADP + H+ + IMP  (cytosol)
   Genes: OAECIDCC_03480

40. Ap4A synthetase, EC 2.7.7
   2 ATP + H+ → P1,P4-Bis(5'-adenosyl) tetraphosphate + Diphosphate  (cytosol)
   Genes: OAECIDCC_02460

41. Ap4A hydrolase, EC 3.6.1.41
   P1,P4-Bis(5'-adenosyl) tetraphosphate + H2O → 2 ADP + 2 H+  (cytosol)
   Genes: OAECIDCC_01309 or OAECIDCC_01554

42. ATP amine hydrolysis (spontaneous), EC 3.5.4.17, 3.5.4.18
   ATP + H2O + H+ → ITP + Ammonium  (cytosol)
   Genes: none (spontaneous)

43. Adentylate kinase (ITP)
   AMP + ITP ⇌ ADP + IDP  (cytosol)
   Genes: OAECIDCC_03477

44. Nucleoside-triphosphatase (ITP), EC 3.6.1.5
   H2O + ITP → H+ + IDP + Phosphate  (cytosol)
   Genes: OAECIDCC_01613 or OAECIDCC_04384

45. Nucleoside triphosphate pyrophosphorylase (itp), EC 3.6.1.-, 3.6.1.8, 3.6.1.9
   H2O + ITP → H+ + IMP + Diphosphate  (cytosol)
   Genes: OAECIDCC_02525

46. Cytosine deaminase, EC 3.5.4.1
   Cytosine + H2O + H+ → Ammonium + Uracil  (cytosol)
   Genes: OAECIDCC_02259 or OAECIDCC_02432 or OAECIDCC_04323

47. Cytidylate kinase (CMP), EC 2.7.4.14, 2.7.4.25
   ATP + CMP ⇌ ADP + CDP  (cytosol)
   Genes: OAECIDCC_04711

48. CDP phosphohydrolase, EC 3.6.1.5, 3.6.1.6
   CDP + H2O → CMP + H+ + Phosphate  (cytosol)
   Genes: OAECIDCC_00667

49. Nucleoside-diphosphate kinase (ATP:CDP), EC 2.7.4.6
   ATP + CDP ⇌ ADP + CTP  (cytosol)
   Genes: OAECIDCC_02308 or OAECIDCC_03477

50. Nucleoside-triphosphatase (CTP), EC 3.6.1.15, 3.6.1.5
   CTP + H2O → CDP + H+ + Phosphate  (cytosol)
   Genes: OAECIDCC_00694 or OAECIDCC_04384

51. Pyruvate kinase(4), EC 2.7.1.40
   CDP + H+ + Phosphoenolpyruvate → CTP + Pyruvate  (cytosol)
   Genes: OAECIDCC_01328

52. Nucleoside triphosphate pyrophosphorylase (ctp), EC 3.6.1.65, 3.6.1.8, 3.6.1.9
   CTP + H2O → CMP + H+ + Diphosphate  (cytosol)
   Genes: OAECIDCC_01239 or OAECIDCC_02756

53. Ribonucleoside triphosphate reductase  CTP, EC 1.17.4.2
   CTP + Reduced thioredoxin → DCTP + H2O + Oxidized thioredoxin  (cytosol)
   Genes: OAECIDCC_03661

54. DCTP deaminase, EC 3.5.4.13
   DCTP + H2O + H+ → DUTP + Ammonium  (cytosol)
   Genes: OAECIDCC_01106

55. DUTP diphosphatase, EC 3.6.1.-, 3.6.1.23, 3.6.1.9
   DUTP + H2O → DUMP + H+ + Diphosphate  (cytosol)
   Genes: OAECIDCC_00691 or OAECIDCC_00916

56. 5'-nucleotidase (dUMP), EC 3.1.3.5, 3.1.3.89
   DUMP + H2O → Deoxyuridine + Phosphate  (cytosol)
   Genes: OAECIDCC_00881 or OAECIDCC_01633 or OAECIDCC_02786

57. Deoxyuridine kinase (ATP:Deoxyuridine), EC 2.7.1.145, 2.7.1.21
   ATP + Deoxyuridine → ADP + DUMP + H+  (cytosol)
   Genes: OAECIDCC_01644

58. Thymidylate synthase, EC 2.1.1.45
   DUMP + 5,10-Methylenetetrahydrofolate → 7,8-Dihydrofolate + DTMP  (cytosol)
   Genes: OAECIDCC_02406

59. DTMP kinase, EC 2.7.4.12, 2.7.4.13, 2.7.4.9
   ATP + DTMP ⇌ ADP + DTDP  (cytosol)
   Genes: OAECIDCC_01391

60. Nucleoside-diphosphate kinase (ATP:dTDP), EC 2.7.4.6
   ATP + DTDP ⇌ ADP + DTTP  (cytosol)
   Genes: OAECIDCC_02308 or OAECIDCC_03477

61. Nucleoside triphosphate pyrophosphorylase (dttp), EC 3.6.1.19, 3.6.1.9
   DTTP + H2O → DTMP + H+ + Diphosphate  (cytosol)
   Genes: OAECIDCC_00916 or OAECIDCC_02756 or OAECIDCC_04425

62. 5'-nucleotidase (dTMP), EC 3.1.3.35, 3.1.3.5, 3.1.3.89
   DTMP + H2O → Phosphate + Thymidine  (cytosol)
   Genes: OAECIDCC_00881 or OAECIDCC_01633 or OAECIDCC_02786

63. Thymidine kinase (ATP:thymidine), EC 2.7.1.145, 2.7.1.21
   ATP + Thymidine → ADP + DTMP + H+  (cytosol)
   Genes: OAECIDCC_01644

64. RE2954
   DTDP + H+ + Phosphoenolpyruvate → DTTP + Pyruvate  (cytosol)
   Genes: OAECIDCC_01328

65. Uridylate kinase (dUMP), EC 2.7.4.13, 2.7.4.4, 2.7.4.9
   ATP + DUMP ⇌ ADP + DUDP  (cytosol)
   Genes: OAECIDCC_01431

66. Nucleoside-diphosphate kinase (ATP:dUDP), EC 2.7.4.6
   ATP + DUDP ⇌ ADP + DUTP  (cytosol)
   Genes: OAECIDCC_02308 or OAECIDCC_03477

67. Nucleoside-diphosphate kinase (ATP:dCDP), EC 2.7.4.6
   ATP + DCDP ⇌ ADP + DCTP  (cytosol)
   Genes: OAECIDCC_02308 or OAECIDCC_03477

68. Nucleoside triphosphate pyrophosphorylase (dctp), EC 3.6.1.12, 3.6.1.65, 3.6.1.9
   DCTP + H2O → DCMP + H+ + Diphosphate  (cytosol)
   Genes: OAECIDCC_00916 or OAECIDCC_01239 or OAECIDCC_02756

69. Cytidylate kinase (dCMP), EC 2.7.4.13, 2.7.4.14, 2.7.4.25
   ATP + DCMP ⇌ ADP + DCDP  (cytosol)
   Genes: OAECIDCC_04711

70. 5'-nucleotidase (dCMP), EC 3.1.3.5, 3.1.3.89
   DCMP + H2O → Deoxycytidine + Phosphate  (cytosol)
   Genes: OAECIDCC_00881 or OAECIDCC_02786

71. Deoxycytidine deaminase, EC 3.5.4.5
   Deoxycytidine + H2O + H+ → Deoxyuridine + Ammonium  (cytosol)
   Genes: OAECIDCC_01023

72. Ribonucleoside-triphosphate reductase (CTP) (flavodoxin)
   CTP + Flavodoxin (reduced) - obsolete → DCTP + Flavodoxin (oxidized) - obsolete + H2O  (cytosol)
   Genes: OAECIDCC_03867 or (OAECIDCC_02465 and OAECIDCC_03926) or (OAECIDCC_03867 and OAECIDCC_03926) or (OAECIDCC_02465 and OAECIDCC_03286 and OAECIDCC_03926 and OAECIDCC_03927) or (OAECIDCC_03286 and OAECIDCC_03867 and OAECIDCC_03926 and OAECIDCC_03927)

73. Ribonucleoside-diphosphate reductase (CDP), EC 1.17.4.1
   CDP + Reduced thioredoxin → DCDP + H2O + Oxidized thioredoxin  (cytosol)
   Genes: OAECIDCC_02965 or OAECIDCC_03503 or OAECIDCC_03661 or (OAECIDCC_00931 and OAECIDCC_00932) or (OAECIDCC_03662 and OAECIDCC_03663) or (OAECIDCC_00931 and OAECIDCC_00932 and OAECIDCC_02235) or (OAECIDCC_00931 and OAECIDCC_00932 and OAECIDCC_04146)

74. Ribonucleoside-diphosphate reductase (CDP) (glutaredoxin)
   CDP + Glutaredoxin (reduced) → DCDP + Glutaredoxin (oxidized) + H2O  (cytosol)
   Genes: OAECIDCC_01875 or OAECIDCC_03174 or OAECIDCC_03663 or (OAECIDCC_00663 and OAECIDCC_03663) or (OAECIDCC_01875 and OAECIDCC_03663) or (OAECIDCC_03174 and OAECIDCC_03663) or (OAECIDCC_03662 and OAECIDCC_03663) or (OAECIDCC_00663 and OAECIDCC_03662 and OAECIDCC_03663) or (OAECIDCC_01875 and OAECIDCC_03662 and OAECIDCC_03663) or (OAECIDCC_03174 and OAECIDCC_03662 and OAECIDCC_03663)

75. Diguanylate cyclase
   2 GTP → Cyclic diguanosine monophosphate + 2 Diphosphate  (cytosol)
   Genes: OAECIDCC_00381 or OAECIDCC_00382 or OAECIDCC_00479 or OAECIDCC_01277 or OAECIDCC_01286 or OAECIDCC_01737 or OAECIDCC_02088 or OAECIDCC_02134 or OAECIDCC_02146 or OAECIDCC_03115 or OAECIDCC_03196 or OAECIDCC_03384 or OAECIDCC_03558 or OAECIDCC_03607 or OAECIDCC_03986 or OAECIDCC_04328

76. GTP amine hydrolysis (spontaneous)
   GTP + H2O + H+ → Ammonium + XTP  (cytosol)
   Genes: none (spontaneous)

77. Nucleoside triphosphate pyrophosphorylase (xtp), EC 3.6.1.-, 3.6.1.66
   H2O + XTP → H+ + Diphosphate + Xanthosine 5'-phosphate  (cytosol)
   Genes: OAECIDCC_02525

78. 5'-nucleotidase (XMP), EC 3.1.3.5
   H2O + Xanthosine 5'-phosphate → Phosphate + Xanthosine  (cytosol)
   Genes: OAECIDCC_02786

79. Xanthosine hydrolase, EC 3.2.2.1
   H2O + Xanthosine → D-Ribose + Xanthine  (cytosol)
   Genes: OAECIDCC_01583

80. Xanthine phosphoribosyltransferase, EC 2.4.2.22, 2.4.2.8
   5-Phospho-alpha-D-ribose 1-diphosphate + Xanthine → Diphosphate + Xanthosine 5'-phosphate  (cytosol)
   Genes: OAECIDCC_03718

81. Guanylate cyclase, EC 4.6.1.1, 4.6.1.2
   GTP → 3',5'-Cyclic GMP + Diphosphate  (cytosol)
   Genes: OAECIDCC_00423 or OAECIDCC_01738 or OAECIDCC_04421 or OAECIDCC_04661

82. 3',5'-cyclic-nucleotide phosphodiesterase, EC 3.1.4.17, 3.1.4.35
   3',5'-Cyclic GMP + H2O → GMP + H+  (cytosol)
   Genes: OAECIDCC_00275 or OAECIDCC_01104 or OAECIDCC_03384 or OAECIDCC_03558

83. Linear diguanylate phosphodiesterase
   5-Phosphoguanylyl(3->5)guanosine + H2O → 2 GMP + H+  (cytosol)
   Genes: OAECIDCC_01691

84. Nucleoside diphosphatase  GDP, EC 3.6.1.42, 3.6.1.5, 3.6.1.6
   GDP + H2O → GMP + H+ + Phosphate  (cytosol)
   Genes: OAECIDCC_00203 or OAECIDCC_00667

85. Nucleoside diphosphatase  UDP, EC 3.1.3.2, 3.6.1.5, 3.6.1.6, 3.6.1.9
   H2O + UDP → H+ + Phosphate + UMP  (cytosol)
   Genes: OAECIDCC_00667

86. Nucleoside-diphosphate kinase (ATP:GDP), EC 2.7.4.6
   ATP + GDP ⇌ ADP + GTP  (cytosol)
   Genes: OAECIDCC_02308 or OAECIDCC_03477

87. Nucleoside-diphosphate kinase (ATP:UDP), EC 2.7.4.6
   ATP + UDP ⇌ ADP + UTP  (cytosol)
   Genes: OAECIDCC_02308 or OAECIDCC_03477

88. Nucleoside triphosphate pyrophosphorylase (utp), EC 3.6.1.8, 3.6.1.9
   H2O + UTP → H+ + Diphosphate + UMP  (cytosol)
   Genes: OAECIDCC_02756 or OAECIDCC_04425

89. Ribonucleoside triphosphate reductase  UTP, EC 1.17.4.2
   Reduced thioredoxin + UTP → DUTP + H2O + Oxidized thioredoxin  (cytosol)
   Genes: OAECIDCC_03661

90. Ribonucleoside-triphosphate reductase (UTP) (flavodoxin)
   Flavodoxin (reduced) - obsolete + UTP → DUTP + Flavodoxin (oxidized) - obsolete + H2O  (cytosol)
   Genes: OAECIDCC_03867 or (OAECIDCC_02465 and OAECIDCC_03926) or (OAECIDCC_03867 and OAECIDCC_03926) or (OAECIDCC_02465 and OAECIDCC_03286 and OAECIDCC_03926 and OAECIDCC_03927) or (OAECIDCC_03286 and OAECIDCC_03867 and OAECIDCC_03926 and OAECIDCC_03927)

91. Nicotinate-nucleotide adenylyltransferase, EC 2.7.7.1, 2.7.7.18
   ATP + H+ + Nicotinate D-ribonucleotide ⇌ Deamino-NAD+ + Diphosphate  (cytosol)
   Genes: OAECIDCC_04246

92. 5'-nucleotidase (XMP), EC 3.1.3.5
   H2O + Xanthosine 5'-phosphate → Phosphate + Xanthosine  (periplasm)
   Genes: OAECIDCC_03379 or OAECIDCC_03483

93. 5'-nucleotidase (IMP), EC 3.1.3.5, 3.1.3.99
   H2O + IMP → Inosine + Phosphate  (periplasm)
   Genes: OAECIDCC_03379 or OAECIDCC_03483

94. 5'-nucleotidase (dIMP) (periplasm)
   DIMP C10H12N4O7P + H2O → Deoxyinosine + Phosphate  (periplasm)
   Genes: OAECIDCC_03379 or OAECIDCC_03483

95. 5'-nucleotidase (dUMP), EC 3.1.3.5, 3.1.3.89
   DUMP + H2O → Deoxyuridine + Phosphate  (periplasm)
   Genes: OAECIDCC_03379 or OAECIDCC_03483

96. 5'-nucleotidase (UMP), EC 3.1.3.5
   H2O + UMP → Phosphate + Uridine  (periplasm)
   Genes: OAECIDCC_02132 or OAECIDCC_03379 or OAECIDCC_03483

97. 5'-nucleotidase (dCMP), EC 3.1.3.5, 3.1.3.89
   DCMP + H2O → Deoxycytidine + Phosphate  (periplasm)
   Genes: OAECIDCC_03379 or OAECIDCC_03483

98. 5'-nucleotidase (CMP), EC 3.1.3.5, 3.1.3.91
   CMP + H2O → Cytidine + Phosphate  (cytosol)
   Genes: OAECIDCC_02786 or OAECIDCC_03883

99. Cytidine deaminase, EC 3.5.4.5
   Cytidine + H2O + H+ → Ammonium + Uridine  (cytosol)
   Genes: OAECIDCC_01023

100. ATP:cytidine 5'-phosphotransferase, EC 2.7.1.213, 2.7.1.48
   ATP + Cytidine → ADP + CMP + H+  (cytosol)
   Genes: OAECIDCC_01105

101. Cytidine kinase (GTP), EC 2.7.1.213, 2.7.1.48
   Cytidine + GTP → CMP + GDP + H+  (cytosol)
   Genes: OAECIDCC_01105

102. 5'-nucleotidase (CMP), EC 3.1.3.5, 3.1.3.91
   CMP + H2O → Cytidine + Phosphate  (periplasm)
   Genes: OAECIDCC_02132 or OAECIDCC_03379 or OAECIDCC_03483

103. 5'-nucleotidase (dTMP), EC 3.1.3.35, 3.1.3.5, 3.1.3.89
   DTMP + H2O → Phosphate + Thymidine  (periplasm)
   Genes: OAECIDCC_03379 or OAECIDCC_03483

104. 5'-nucleotidase (dAMP), EC 3.1.3.5, 3.1.3.89
   DAMP + H2O → Deoxyadenosine + Phosphate  (periplasm)
   Genes: OAECIDCC_03379 or OAECIDCC_03483

105. 5'-nucleotidase (AMP), EC 3.1.3.5
   AMP + H2O → Adenosine + Phosphate  (cytosol)
   Genes: OAECIDCC_00473 or OAECIDCC_02786 or OAECIDCC_03883

106. Adenosine deaminase, EC 3.5.4.4
   Adenosine + H2O + H+ → Inosine + Ammonium  (cytosol)
   Genes: OAECIDCC_03144

107. Adenosine kinase, EC 2.7.1.20, 2.7.1.74
   Adenosine + ATP → ADP + AMP + H+  (cytosol)
   Genes: OAECIDCC_03477

108. 5'-nucleotidase (AMP), EC 3.1.3.5
   AMP + H2O → Adenosine + Phosphate  (periplasm)
   Genes: OAECIDCC_02132 or OAECIDCC_03379 or OAECIDCC_03483

109. 5'-nucleotidase (dGMP), EC 3.1.3.5, 3.1.3.89
   DGMP + H2O → Deoxyguanosine + Phosphate  (periplasm)
   Genes: OAECIDCC_03379 or OAECIDCC_03483

110. 5'-nucleotidase (GMP), EC 3.1.3.5
   GMP + H2O → Guanosine + Phosphate  (periplasm)
   Genes: OAECIDCC_02132 or OAECIDCC_03379 or OAECIDCC_03483

111. Nucleoside-triphosphatase (GTP), EC 3.6.1.15, 3.6.1.5, 3.6.5.1, 3.6.5.2, 3.6.5.3, 3.6.5.4, 3.6.5.5, 3.6.5.6
   GTP + H2O → GDP + H+ + Phosphate  (cytosol)
   Genes: OAECIDCC_00645 or OAECIDCC_00986 or OAECIDCC_02490 or OAECIDCC_02842 or OAECIDCC_04006 or OAECIDCC_04384 or OAECIDCC_04409 or OAECIDCC_04795 or (OAECIDCC_04610 and OAECIDCC_04795)

112. Nucleoside-triphosphatase (GTP) (periplasm), EC 3.6.1.15, 3.6.1.5, 3.6.5.1, 3.6.5.2, 3.6.5.3, 3.6.5.4, 3.6.5.5, 3.6.5.6
   GTP + H2O → GDP + H+ + Phosphate  (periplasm)
   Genes: OAECIDCC_01778

113. Nucleoside triphosphate pyrophosphorylase (gtp), EC 3.6.1.-, 3.6.1.8, 3.6.1.9
   GTP + H2O → GMP + H+ + Diphosphate  (cytosol)
   Genes: OAECIDCC_01501 or OAECIDCC_02756

114. Nucleoside triphosphate pyrophosphorylase (atp), EC 3.6.1.8, 3.6.1.9
   ATP + H2O → AMP + H+ + Diphosphate  (cytosol)
   Genes: OAECIDCC_02756 or OAECIDCC_04716

115. Nucleoside triphosphate tripolyhydrolase
   GTP + H2O → Guanosine + Inorganic triphosphate  (cytosol)
   Genes: OAECIDCC_01442

116. Pyruvate kinase(2), EC 2.7.1.40
   H+ + Phosphoenolpyruvate + UDP → Pyruvate + UTP  (cytosol)
   Genes: OAECIDCC_01328

117. Pyruvate kinase(3), EC 2.7.1.40
   GDP + H+ + Phosphoenolpyruvate → GTP + Pyruvate  (cytosol)
   Genes: OAECIDCC_01328

118. Ribonucleoside-diphosphate reductase (ADP), EC 1.17.4.1
   ADP + Reduced thioredoxin → DADP + H2O + Oxidized thioredoxin  (cytosol)
   Genes: OAECIDCC_02965 or OAECIDCC_03503 or OAECIDCC_03661 or (OAECIDCC_00931 and OAECIDCC_00932) or (OAECIDCC_03662 and OAECIDCC_03663) or (OAECIDCC_00931 and OAECIDCC_00932 and OAECIDCC_02235) or (OAECIDCC_00931 and OAECIDCC_00932 and OAECIDCC_04146)

119. Deoxyadenylate kinase, EC 2.7.4.11, 2.7.4.13, 2.7.4.3
   ATP + DAMP ⇌ ADP + DADP  (cytosol)
   Genes: OAECIDCC_03477

120. Nucleoside-diphosphate kinase (ATP:dADP), EC 2.7.4.6
   ATP + DADP ⇌ ADP + DATP  (cytosol)
   Genes: OAECIDCC_02308 or OAECIDCC_03477

121. DATP amine hydrolysis (spontaneous)
   DATP + H2O + H+ → DITP(4-) + Ammonium  (cytosol)
   Genes: none (spontaneous)

122. Nucleoside-triphosphatase (dITP)
   DITP(4-) + H2O → DIDP; 2'-deoxyinosine-5'-diphosphate(3-) + H+ + Phosphate  (cytosol)
   Genes: OAECIDCC_01613

123. Nucleoside triphosphate pyrophosphorylase (ditp), EC 3.6.1.-, 3.6.1.66
   DITP(4-) + H2O → DIMP C10H12N4O7P + H+ + Diphosphate  (cytosol)
   Genes: OAECIDCC_02525

124. 5'-nucleotidase (dIMP)
   DIMP C10H12N4O7P + H2O → Deoxyinosine + Phosphate  (cytosol)
   Genes: OAECIDCC_00473 or OAECIDCC_00881 or OAECIDCC_02786

125. Nucleoside triphosphate pyrophosphorylase (datp), EC 3.6.1.19, 3.6.1.9
   DATP + H2O → DAMP + H+ + Diphosphate  (cytosol)
   Genes: OAECIDCC_00195 or OAECIDCC_02756

126. 5'-nucleotidase (dAMP), EC 3.1.3.5, 3.1.3.89
   DAMP + H2O → Deoxyadenosine + Phosphate  (cytosol)
   Genes: OAECIDCC_00881 or OAECIDCC_02786

127. Deoxyadenosine deaminase, EC 3.5.4.4
   Deoxyadenosine + H2O + H+ → Deoxyinosine + Ammonium  (cytosol)
   Genes: OAECIDCC_03144

128. Ribonucleoside-diphosphate reductase (ADP) (glutaredoxin)
   ADP + Glutaredoxin (reduced) → DADP + Glutaredoxin (oxidized) + H2O  (cytosol)
   Genes: OAECIDCC_01875 or OAECIDCC_03174 or OAECIDCC_03663 or (OAECIDCC_00663 and OAECIDCC_03663) or (OAECIDCC_01875 and OAECIDCC_03663) or (OAECIDCC_03174 and OAECIDCC_03663) or (OAECIDCC_03662 and OAECIDCC_03663) or (OAECIDCC_00663 and OAECIDCC_03662 and OAECIDCC_03663) or (OAECIDCC_01875 and OAECIDCC_03662 and OAECIDCC_03663) or (OAECIDCC_03174 and OAECIDCC_03662 and OAECIDCC_03663)

129. Ribonucleoside-diphosphate reductase (GDP), EC 1.17.4.1
   GDP + Reduced thioredoxin → DGDP + H2O + Oxidized thioredoxin  (cytosol)
   Genes: OAECIDCC_02965 or OAECIDCC_03503 or OAECIDCC_03661 or (OAECIDCC_00931 and OAECIDCC_00932) or (OAECIDCC_03662 and OAECIDCC_03663) or (OAECIDCC_00931 and OAECIDCC_00932 and OAECIDCC_02235) or (OAECIDCC_00931 and OAECIDCC_00932 and OAECIDCC_04146)

130. Deoxyguanylate kinase (dGMP:ATP), EC 2.7.4.12, 2.7.4.13, 2.7.4.8
   ATP + DGMP ⇌ ADP + DGDP  (cytosol)
   Genes: OAECIDCC_00700

131. Nucleoside-diphosphate kinase (ATP:dGDP), EC 2.7.4.6
   ATP + DGDP ⇌ ADP + DGTP  (cytosol)
   Genes: OAECIDCC_02308 or OAECIDCC_03477

132. Nucleoside triphosphate pyrophosphorylase (dgtp), EC 3.6.1.-, 3.6.1.19, 3.6.1.9
   DGTP + H2O → DGMP + H+ + Diphosphate  (cytosol)
   Genes: OAECIDCC_01501 or OAECIDCC_02756

133. 5'-nucleotidase (dGMP), EC 3.1.3.5, 3.1.3.89
   DGMP + H2O → Deoxyguanosine + Phosphate  (cytosol)
   Genes: OAECIDCC_00473 or OAECIDCC_00881 or OAECIDCC_02786

134. Nucleoside triphosphate tripolyhydrolase, EC 3.1.5.1
   DGTP + H2O → Deoxyguanosine + Inorganic triphosphate  (cytosol)
   Genes: OAECIDCC_01442

135. Ribonucleoside-diphosphate reductase (GDP) (glutaredoxin)
   GDP + Glutaredoxin (reduced) → DGDP + Glutaredoxin (oxidized) + H2O  (cytosol)
   Genes: OAECIDCC_01875 or OAECIDCC_03174 or OAECIDCC_03663 or (OAECIDCC_00663 and OAECIDCC_03663) or (OAECIDCC_01875 and OAECIDCC_03663) or (OAECIDCC_03174 and OAECIDCC_03663) or (OAECIDCC_03662 and OAECIDCC_03663) or (OAECIDCC_00663 and OAECIDCC_03662 and OAECIDCC_03663) or (OAECIDCC_01875 and OAECIDCC_03662 and OAECIDCC_03663) or (OAECIDCC_03174 and OAECIDCC_03662 and OAECIDCC_03663)

136. Ribonucleoside-diphosphate reductase (UDP), EC 1.17.4.1
   Reduced thioredoxin + UDP → DUDP + H2O + Oxidized thioredoxin  (cytosol)
   Genes: OAECIDCC_02965 or OAECIDCC_03503 or OAECIDCC_03661 or (OAECIDCC_00931 and OAECIDCC_00932) or (OAECIDCC_03662 and OAECIDCC_03663) or (OAECIDCC_00931 and OAECIDCC_00932 and OAECIDCC_02235) or (OAECIDCC_00931 and OAECIDCC_00932 and OAECIDCC_04146)

137. Ribonucleoside-diphosphate reductase (UDP) (glutaredoxin)
   Glutaredoxin (reduced) + UDP → DUDP + Glutaredoxin (oxidized) + H2O  (cytosol)
   Genes: OAECIDCC_01875 or OAECIDCC_03174 or OAECIDCC_03663 or (OAECIDCC_00663 and OAECIDCC_03663) or (OAECIDCC_01875 and OAECIDCC_03663) or (OAECIDCC_03174 and OAECIDCC_03663) or (OAECIDCC_03662 and OAECIDCC_03663) or (OAECIDCC_00663 and OAECIDCC_03662 and OAECIDCC_03663) or (OAECIDCC_01875 and OAECIDCC_03662 and OAECIDCC_03663) or (OAECIDCC_03174 and OAECIDCC_03662 and OAECIDCC_03663)

138. Ribonucleoside triphosphate reductase  ATP, EC 1.17.4.2
   ATP + Reduced thioredoxin → DATP + H2O + Oxidized thioredoxin  (cytosol)
   Genes: OAECIDCC_03661

139. Ribonucleoside-triphosphate reductase (ATP) (flavodoxin)
   ATP + Flavodoxin (reduced) - obsolete → DATP + Flavodoxin (oxidized) - obsolete + H2O  (cytosol)
   Genes: OAECIDCC_03867 or (OAECIDCC_02465 and OAECIDCC_03926) or (OAECIDCC_03867 and OAECIDCC_03926) or (OAECIDCC_02465 and OAECIDCC_03286 and OAECIDCC_03926 and OAECIDCC_03927) or (OAECIDCC_03286 and OAECIDCC_03867 and OAECIDCC_03926 and OAECIDCC_03927)

140. Ribonucleoside triphosphate reductase  GTP, EC 1.17.4.2
   GTP + Reduced thioredoxin → DGTP + H2O + Oxidized thioredoxin  (cytosol)
   Genes: OAECIDCC_03661

141. Ribonucleoside-triphosphate reductase (GTP) (flavodoxin)
   Flavodoxin (reduced) - obsolete + GTP → DGTP + Flavodoxin (oxidized) - obsolete + H2O  (cytosol)
   Genes: OAECIDCC_03867 or (OAECIDCC_02465 and OAECIDCC_03926) or (OAECIDCC_03867 and OAECIDCC_03926) or (OAECIDCC_02465 and OAECIDCC_03286 and OAECIDCC_03926 and OAECIDCC_03927) or (OAECIDCC_03286 and OAECIDCC_03867 and OAECIDCC_03926 and OAECIDCC_03927)

Subsystem: Nucleotide Salvage Pathway